Nucleotides and nucleic acids in an organism or community that the file does not name
Subsystem of SRR9205921.asm1 (Gibbons-Lab/2021_microbiome_course_data), a genome-scale metabolic model of an organism or community that the file does not name. It holds 6 reactions and 3 genes.
The model file names no subsystems; reactions are grouped by the subsystem or pathway that their identifiers have in BiGG, VMH, KEGG or MetaCyc, so a group may be only a fragment of its pathway.

1. 3  nucleotidase  3  AMP, EC 3.1.3.6
   3 AMP + H2O <=> Adenosine + Phosphate  (cytosol)
   Genes: k141_65_2

2. 3  nucleotidase  3  UMP, EC 3.1.3.6
   3 UMP + H2O <=> Phosphate + Uridine  (cytosol)
   Genes: k141_65_2

3. 3  nucleotidase  3  cMP, EC 3.1.3.6
   3 CMP + H2O <=> Cytidine + Phosphate  (cytosol)
   Genes: k141_65_2

4. 3  nucleotidase  guanosine 3  phosphate, EC 3.1.3.6
   Guanosine 3 phosphate + H2O <=> Guanosine + Phosphate  (cytosol)
   Genes: k141_65_2

5. Deoxycytidine kinase, EC 2.7.1.145, 2.7.1.213, 2.7.1.74
   ATP + Deoxycytidine => ADP + DCMP + H+  (cytosol)
   Genes: k141_66_58

6. Phosphoribosylformylglycinamidine synthase, EC 6.3.5.3
   ATP + N2-Formyl-N1-(5-phospho-D-ribosyl)glycinamide + L-Glutamine + H2O => ADP + 2-(Formamido)-N1-(5-phospho-D-ribosyl)acetamidine + L-Glutamate + 2 H+ + Phosphate  (cytosol)
   Genes: k141_79_107